One subsystem of Streptococcus_pyogenes_MGAS6180_SEED_model (yw595/SEED), a genome-scale metabolic model of Streptococcus pyogenes MGAS6180: 11 reactions and 7 genes.
The model file names no subsystems; reactions are grouped by the subsystem or pathway that their identifiers have in BiGG, VMH, KEGG or MetaCyc, so a group may be only a fragment of its pathway.

1. Ribonucleotide reductase: GDP, EC 1.17.4.1
   GDP + trdrd => H2O + dGDP + trdox  (cytosol)
   Genes: peg.491

2. ATP:nucleoside-diphosphate phosphatransferase, EC 2.7.4.6
   ATP + dGDP <=> ADP + dGTP  (cytosol)
   Genes: peg.1034

3. ATP pyrophosphate-lyase (cyclizing), EC 4.6.1.1
   ATP => PPi + cAMP  (cytosol)
   Genes: peg.1206

4. ATP:GTP 3'-pyrophosphotransferase, EC 2.7.6.5
   ATP + GTP <=> AMP + Guanosine 5'-triphosphate,3'-diphosphate  (cytosol)
   Genes: (peg.1043) or (peg.1207) or (peg.489)

5. Ribonucleotide reductase: GTP, EC 1.17.4.2
   GTP + trdrd => H2O + dGTP + trdox  (cytosol)
   Genes: peg.696

6. Ribonucleotide reductase: ADP, EC 1.17.4.1
   ADP + trdrd => H2O + dADP + trdox  (cytosol)
   Genes: peg.491

7. ATP:nucleoside-diphosphate phosphatransferase, EC 2.7.4.6
   ATP + dADP <=> ADP + dATP  (cytosol)
   Genes: peg.1034

8. Ribonucleotide reductase: ATP, EC 1.17.4.2
   ATP + trdrd => H2O + dATP + trdox  (cytosol)
   Genes: peg.696

9. ATP phosphohydrolase (protein-secreting), EC 3.6.1.3
   H2O + ATP => ADP + Phosphate + H+  (cytosol)
   Genes: none (spontaneous)

10. rxn04457
   H+ + 5-Hydroxy-2-oxo-4-ureido-2,5-dihydro-1H-imidazole-5-carboxylate => CO2 + (R)-Allantoin  (cytosol)
   Genes: none (spontaneous)

11. rxn04456, EC 4.1.1.-
   H+ + 5-Hydroxy-2-oxo-4-ureido-2,5-dihydro-1H-imidazole-5-carboxylate => CO2 + Allantoin  (cytosol)
   Genes: none (spontaneous)

Subsystem: Purine metabolism